Zeatin biosynthesis in Streptococcus suis (strain 05ZYH33)
Subsystem of Path2Models BMID000000141625, a genome-scale metabolic model of Streptococcus suis (strain 05ZYH33). It holds 1 reaction and 1 gene.
The model assigns no subsystems; reactions are grouped by the KEGG pathway of their KEGG reaction, so a group may be only a fragment of its pathway. Arrows are two-way because the pipeline did not curate directions.

1. delta2-isopentenyl-diphosphate:tRNA isopentenyltransferase, EC 2.5.1.75, 2.5.1.8
   Dimethylallyl diphosphate + polynucleotide <-> diphosphate(3-) + tRNA containing 6-isopentenyladenosine  (intracellular)
   Genes: SSU05_1316